Retinol metabolism in Lacticaseibacillus casei 12A
Subsystem of Lactobacillus casei 12A (Tjmoutinho/Lactobacillus), a genome-scale metabolic model of Lacticaseibacillus casei 12A. It holds 4 reactions and 3 genes.
The model file names no subsystems; reactions are grouped by the subsystem or pathway that their identifiers have in BiGG, VMH, KEGG or MetaCyc, so a group may be only a fragment of its pathway.

1. Palmitoyl-CoA:retinol O-acyltransferase (rxn01701_c), EC 2.3.1.76
   Palmitoyl-CoA + Retinol ⇌ CoA + Retinol palmitate  (cytosol)
   Genes: 1051650_._4_._peg_._828

2. Acyl-CoA:retinol O-acyltransferase (rxn06160_c), EC 2.3.1.76
   Retinol + Acyl-CoA ⇌ CoA + H+ + Retinyl ester  (cytosol)
   Genes: 1051650_._4_._peg_._828

3. Retinol:NAD+ oxidoreductase (rxn01530_c), EC 1.1.1.1, 1.1.1.105
   NAD + Retinol ⇌ NADH + H+ + Retinal  (cytosol)
   Genes: 1051650_._4_._peg_._2143 or 1051650_._4_._peg_._649

4. Palmitoyl-CoA:retinol O-acyltransferase (rxn11892_c), EC 2.3.1.76
   Palmitoyl-CoA + 11-cis-Retinol ⇌ CoA + 11-cis-Retinyl palmitate  (cytosol)
   Genes: 1051650_._4_._peg_._828

Genes: 1051650_._4_._peg_._828, 1051650_._4_._peg_._2143, 1051650_._4_._peg_._649